Lysine degradation in Parabacteroides sp. D13
Subsystem of . (ModelSEED/MicrobiomeNotebooks), a genome-scale metabolic model of Parabacteroides sp. D13. It holds 4 reactions and 2 genes.
The model file names no subsystems; reactions are grouped by the subsystem or pathway that their identifiers have in BiGG, VMH, KEGG or MetaCyc, so a group may be only a fragment of its pathway.

- L-Lysine ⇌ L-beta-Lysine in the cytosol. L-Lysine 2,3-aminomutase (EC 5.4.3.2), encoded by LOJHAC_04875.
- H2O + NAD + Saccharopine ⇌ NADH + L-Glutamate + H+ + 2-Aminoadipate 6-semialdehyde in the cytosol. N6-(L-1,3-Dicarboxypropyl)-L-lysine:NAD+ oxidoreductase (EC 1.5.1.9), encoded by LOJHAC_08845.
- H2O + NAD + 2-Aminoadipate 6-semialdehyde → NADH + 2 H+ + L-2-Aminoadipate in the cytosol. L-2-Aminoadipate-6-semialdehyde:NAD+ 6-oxidoreductase (EC 1.2.1.31), no gene assigned.
- 2-Oxo-6-aminocaproate → H2O + H+ + delta1-Piperideine-2-carboxylate in the cytosol. 6-Amino-2-oxohexanoate cyclation, no gene assigned.